# Cardiolipin Biosynthesis CL(10:0/i-17:0/i-17:0/i-17:0) (SMP0605376)

Organism: Rattus norvegicus
Category: Metabolite Pathway / Metabolic
Propagated by homology from SMP0181998

## Summary
Cardiolipin (CL) is an important component of the inner mitochondrial membrane where it constitutes about 20% of the total lipid composition. It is essential for the optimal function of numerous enzymes that are involved in mitochondrial energy metabolism (Wikipedia). Cardiolipin biosynthesis occurs mainly in the mitochondria, but there also exists an alternative synthesis route for CDP-diacylglycerol that takes place in the endoplasmic reticulum. This second route may supplement this pathway. All membrane-localized enzymes are coloured dark green in the image. First, dihydroxyacetone phosphate (or glycerone phosphate) from glycolysis is used by the cytosolic enzyme glycerol-3-phosphate dehydrogenase [NAD(+)] to synthesize sn-glycerol 3-phosphate. Second, the mitochondrial outer membrane enzyme glycerol-3-phosphate acyltransferase esterifies an acyl-group to the sn-1 position of sn-glycerol 3-phosphate to form 1-acyl-sn-glycerol 3-phosphate (lysophosphatidic acid or LPA). Third, the enzyme 1-acyl-sn-glycerol-3-phosphate acyltransferase converts LPA into phosphatidic acid (PA or 1,2-diacyl-sn-glycerol 3-phosphate) by esterifying an acyl-group to the sn-2 position of the glycerol backbone. PA is then transferred to the inner mitochondrial membrane to continue cardiolipin synthesis. Fourth, magnesium-dependent phosphatidate cytidylyltransferase catalyzes the conversion of PA into CDP-diacylglycerol. Fifth, CDP-diacylglycerol--glycerol-3-phosphate 3-phosphatidyltransferase synthesizes phosphatidylglycerophosphate (PGP). Sixth, phosphatidylglycerophosphatase and protein-tyrosine phosphatase dephosphorylates PGP to form phosphatidylglycerol (PG). Last, cardiolipin synthase catalyzes the synthesis of cardiolipin by transferring a phosphatidyl group from a second CDP-diacylglycerol to PG. It requires a divalent metal cation cofactor.

## References
PMID 15057822, PMID 22673903, PMID 15489334, PMID 15632090